Path2Models BMID000000141345: Lipopolysaccharide biosynthesis
Organism: Rickettsia rickettsii (strain Iowa)
10 reactions and 9 genes.
The model assigns no subsystems; reactions are grouped by the KEGG pathway of their KEGG reaction, so a group may be only a fragment of its pathway. Arrows are two-way because the pipeline did not curate directions.

1. R05146, EC 2.3.1.-
   (KDO)2-(lauroyl)-lipid IVA + holo-[acyl-carrier protein] <=> a dodecanoyl-[acp] + (KDO)2-lipid IVA  (intracellular)
   Genes: RrIowa_1302

2. CMP-3-deoxy-D-manno-oct-2-ulosonate:(KDO)-lipid IVA 3-deoxy-D-manno-oct-2-ulosonate transferase, EC 2.4.99.13
   H(+) + CMP + (KDO)2-lipid IVA <=> (KDO)-lipid IVA + CMP-3-deoxy-D-manno-octulosonate  (intracellular)
   Genes: RrIowa_0151

3. CTP:3-deoxy-D-manno-octulosonate cytidylyltransferase, EC 2.7.7.38
   H(+) + diphosphate(3-) + CMP-3-deoxy-D-manno-octulosonate <=> CTP(3-) + 3-deoxy-D-manno-octulosonate  (intracellular)
   Genes: RrIowa_0624

4. CMP-3-deoxy-D-manno-oct-2-ulosonate:lipid IVA 3-deoxy-D-manno-oct-2-ulosonate transferase, EC 2.4.99.12
   H(+) + (KDO)-lipid IVA + CMP <=> lipid IVA(4-) + CMP-3-deoxy-D-manno-octulosonate  (intracellular)
   Genes: RrIowa_0151

5. ATP:2,3,2',3'-tetrakis(3-hydroxytetradecanoyl)-D-glucosaminyl-beta-D-1,6-glucosaminyl-alpha-phosphate 4-O'-phosphotransferase, EC 2.7.1.130
   H(+) + lipid IVA(4-) + ADP <=> lipid A disaccharide + ATP  (intracellular)
   Genes: RrIowa_1303

6. UDP-2,3-bis(3-hydroxytetradecanoyl)glucosamine:2,3-bis-(3-hydroxytetradecanoyl)-alpha-D-glucosaminyl-1-phosphate 2,3-bis(3-hydroxytetradecanoyl)-glucosaminyltransferase, EC 2.4.1.182
   H(+) + lipid A disaccharide + UDP <=> UDP-2,3-bis(3-hydroxytetradecanoyl)-D-glucosamine(2-) + lipid X(2-)  (intracellular)
   Genes: RrIowa_0525

7. (3R)-3-hydroxymyristoyl-[acyl-carrier protein]:UDP-3-O-[(3R)-3-hydroxymyristoyl]-alpha-D-glucosamine N-acetyltransferase, EC 2.3.1.191
   UDP-2,3-bis(3-hydroxytetradecanoyl)-D-glucosamine(2-) + holo-[acyl-carrier protein] <=> (3R)-3-Hydroxytetradecanoyl-[acyl-carrier protein] + UDP-3-O-[(3R)-3-hydroxytetradecanoyl]-D-glucosamine(1-)  (intracellular)
   Genes: RrIowa_0009

8. (R)-3-Hydroxytetradecanoly-[acyl-carrier-protein]:UDP-N-acetyl-glucosamine 3-O-(3-hydroxytetradecanoyl)transferase, EC 2.3.1.129
   UDP-3-O-[(3R)-3-hydroxytetradecanoyl]-N-acetyl-alpha-D-glucosamine + holo-[acyl-carrier protein] <=> (3R)-3-Hydroxytetradecanoyl-[acyl-carrier protein] + UDP-N-acetyl-alpha-D-glucosamine(2-)  (intracellular)
   Genes: RrIowa_0007

9. UDP-3-O-[(3R)-3-hydroxymyristoyl]-N-acetylglucosamine amidohydrolase, EC 3.5.1.108
   H2O + UDP-3-O-[(3R)-3-hydroxytetradecanoyl]-N-acetyl-alpha-D-glucosamine <=> UDP-3-O-[(3R)-3-hydroxytetradecanoyl]-D-glucosamine(1-) + acetate  (intracellular)
   Genes: RrIowa_0409

10. phosphoenolpyruvate:D-arabinose-5-phosphate C-(1-carboxyvinyl)transferase (phosphate-hydrolysing, 2-carboxy-2-oxoethyl-forming), EC 2.5.1.55, 4.1.2.16
   D-arabinose 5-phosphate + H2O + phosphoenolpyruvate <=> 8-phosphonato-3-deoxy-D-manno-oct-2-ulosonate(3-) + phosphate  (intracellular)
   Genes: RrIowa_0115